Nucleotide salvage pathway in Escherichia coli UMN026
Subsystem of AGORA2 Escherichia coli UMN026, a genome-scale metabolic model of Escherichia coli UMN026, version 2.01. It holds 4 reactions and 4 genes.

reaction | equation | compartment | EC | gene rule | PMID
ADPT: Adenine Phosphoribosyltransferase | Adenine + 5-Phospho-alpha-D-ribose 1-diphosphate => AMP + Diphosphate | cytosol | 2.4.2.7, 2.4.2.8 | ECUMN_0508 | -
GUAPRT: Guanine Phosphoribosyltransferase | Guanine + 5-Phospho-alpha-D-ribose 1-diphosphate => GMP + Diphosphate | cytosol | 2.4.2.22, 2.4.2.7, 2.4.2.8 | ECUMN_0122 or ECUMN_0304 | -
HXPRT: Hypoxanthine Phosphoribosyltransferase (Hypoxanthine) | Hypoxanthine + 5-Phospho-alpha-D-ribose 1-diphosphate => IMP + Diphosphate | cytosol | 2.4.2.8 | ECUMN_0122 | -
UPPRT: uracil phosphoribosyltransferase | 5-Phospho-alpha-D-ribose 1-diphosphate + uracil => Diphosphate + UMP | cytosol | 2.4.2.9 | unknown gene and ECUMN_2811 | -

Genes: ECUMN_0508, ECUMN_0122, ECUMN_0304, ECUMN_2811